Carbon fixation pathways in prokaryotes in Haliscomenobacter hydrossis (strain ATCC 27775 / DSM 1100 / LMG 10767 / O)
Subsystem of Path2Models BMID000000141125, a genome-scale metabolic model of Haliscomenobacter hydrossis (strain ATCC 27775 / DSM 1100 / LMG 10767 / O). It holds 32 reactions and 69 genes.
The model assigns no subsystems; reactions are grouped by the KEGG pathway of their KEGG reaction, so a group may be only a fragment of its pathway. Arrows are two-way because the pipeline did not curate directions.

reaction | equation | compartment | EC | gene rule | PMID
MNXR4958_i: Succinate:CoA ligase (ADP-forming) | ADP + phosphate + succinyl-CoA(5-) ⇌ CoA + succinate(2-) + ATP | intracellular | 6.2.1.4, 6.2.1.5 | Halhy_4779 or Halhy_5799 | -
MNXR55430_i: Succinate:(acceptor) oxidoreductase | H(+) + succinate(2-) + FAD ⇌ H(+) + FADH2 + fumarate(2-) | intracellular | 1.3.5.1, 1.3.99.1 | Halhy_1675 or Halhy_1676 or Halhy_1677 | -
MNXR2338_i: (S)-malate hydro-lyase (fumarate-forming) | H2O + fumarate(2-) ⇌ (S)-malate | intracellular | 4.2.1.2 | Halhy_1387 or MetaCyc_GI21_1399_MONOMER | -
MNXR3464_i: (S)-malate:NAD+ oxidoreductase | H(+) + NADH(2-) + oxaloacetate ⇌ NAD(+) + (S)-malate | intracellular | 1.1.1.299, 1.1.1.37, 1.1.1.38 | Halhy_0859 or MetaCyc_GI21_870_MONOMER | -
MNXR14596_i: succinyl-CoA:malate CoA-transferase | succinyl-CoA(5-) + (S)-malate ⇌ (S)-malyl-CoA + succinate(2-) | intracellular | 2.8.3.- | Halhy_4779 or Halhy_5799 | -
MNXR2899_i: (S)-3-Hydroxybutanoyl-CoA:NAD+ oxidoreductase | H(+) + NADH(2-) + acetoacetyl-CoA(4-) ⇌ (S)-3-hydroxybutanoyl-CoA(4-) + NAD(+) | intracellular | 1.1.1.157, 1.1.1.211, 1.1.1.35 | Halhy_1360 or Halhy_5376 or Halhy_0179 or Halhy_3791 | -
MNXR1863_i: (S)-3-Hydroxybutanoyl-CoA hydro-lyase | H2O + crotonoyl-CoA(4-) ⇌ (S)-3-hydroxybutanoyl-CoA(4-) | intracellular | 4.2.1.-, 4.2.1.116, 4.2.1.17, 4.2.1.55 | Halhy_1360 or Halhy_5145 or MetaCyc_GI21_469_MONOMER or MetaCyc_GI21_2444_MONOMER or MetaCyc_GI21_4161_MONOMER | -
MNXR3644_i: 5-methyltetrahydrofolate:NAD+ oxidoreductase | H(+) + NADH(2-) + (6R)-5,10-methylenetetrahydrofolate ⇌ 5-methyltetrahydrofolate(2-) + NAD(+) | intracellular | 1.5.1.20 | Halhy_2644 or MetaCyc_GI21_2666_MONOMER | -
MNXR30609_i: isocitrate hydro-lyase (cis-aconitate-forming) | H2O + cis-aconitate(3-) ⇌ isocitrate(3-) | intracellular | 4.2.1.3 | Halhy_2507 | -
MNXR31729_i: Isocitrate:NADP+ oxidoreductase (decarboxylating) | CO(2) + 2-oxoglutarate + NADPH ⇌ NADP(+) + isocitrate(3-) | intracellular | 1.1.1.42 | Halhy_6126 or Halhy_6516 | -
MNXR8994_i: 3-oxopropanoate:NADP+ oxidoreductase (CoA-malonylating) | H(+) + malonyl-CoA(5-) + NADPH ⇌ CoA + 3-oxopropanoate + NADP(+) | intracellular | 1.2.1.-, 1.2.1.18, 1.2.1.75 | Halhy_5182 | -
MNXR3642_i: 5,10-methylenetetrahydrofolate:NADP+ oxidoreductase | (6R)-5,10-methylenetetrahydrofolate + NADP(+) ⇌ (6R)-5,10-methenyltetrahydrofolate + NADPH | intracellular | 1.5.1.5 | Halhy_5771 or MetaCyc_GI21_5820_MONOMER | -
MNXR3641_i: 5,10-Methenyltetrahydrofolate 5-hydrolase (decyclizing) | H2O + (6R)-5,10-methenyltetrahydrofolate ⇌ H(+) + 10-formyltetrahydrofolate(2-) | intracellular | 3.5.4.9, 6.3.4.3 | Halhy_5771 or MetaCyc_GI21_5820_MONOMER | -
MNXR2319_i: Formate:tetrahydrofolate ligase (ADP-forming) | ATP + formate + (6S)-5,6,7,8-tetrahydrofolate ⇌ 10-formyltetrahydrofolate(2-) + ADP + phosphate | intracellular | 3.5.4.9, 6.3.4.3 | Halhy_0235 or Halhy_3500 or Halhy_4283 or MetaCyc_GI21_238_MONOMER | -
MNXR6148_i: formate:NADP+ oxidoreductase | formate + NADP(+) ⇌ CO(2) + NADPH | intracellular | 1.2.1.2, 1.2.1.43 | Halhy_5329 or MetaCyc_GI21_5378_MONOMER | -
MNXR3972_i: 2-oxoglutarate:ferredoxin oxidoreductase (decarboxylating) | 2 H(+) + CO(2) + 2 reduced ferredoxin + succinyl-CoA(5-) ⇌ CoA + 2 oxidized ferredoxin + 2-oxoglutarate | intracellular | 1.2.7.3 | Halhy_3671 or Halhy_3672 or Halhy_3215 or Halhy_3353 or Halhy_3578 or Halhy_4276 or Halhy_5879 | -
MNXR56605_i: pyruvate:ferredoxin 2-oxidoreductase (CoA-acetylating) | H(+) + CO(2) + reduced ferredoxin + acetyl-CoA(4-) ⇌ CoA + oxidized ferredoxin + pyruvate | intracellular | 1.2.7.-, 1.2.7.1 | Halhy_0067 or Halhy_3353 or Halhy_4264 or Halhy_5564 or Halhy_5879 or Halhy_6513 | -
MNXR4112_i: Pyruvate:carbon-dioxide ligase (ADP-forming) | pyruvate + ATP + bicarbonate ⇌ H(+) + oxaloacetate + ADP + phosphate | intracellular | 6.4.1.1 | Halhy_1567 or MetaCyc_GI21_188_MONOMER or MetaCyc_GI21_1579_MONOMER | -
MNXR389_i: acetyl-CoA:oxaloacetate C-acetyltransferase [(pro-S)-carboxymethyl-forming, ADP-phosphorylating] | CoA + citrate + ATP ⇌ acetyl-CoA(4-) + oxaloacetate + ADP + phosphate | intracellular | 2.3.3.8, 4.1.3.6 | Halhy_1999 | -
MNXR453_i: Acetate:CoA ligase (AMP-forming) | diphosphate(3-) + AMP + acetyl-CoA(4-) ⇌ CoA + acetate + ATP | intracellular | 6.2.1.1 | Halhy_0775 or Halhy_6035 or MetaCyc_GI21_6089_MONOMER | -
MNXR390_i: ATP:acetate phosphotransferase | acetyl phosphate(2-) + ADP ⇌ acetate + ATP | intracellular | 2.7.2.1, 2.7.2.15 | Halhy_1791 | -
MNXR341_i: Acetyl-CoA:acetyl-CoA C-acetyltransferase | CoA + acetoacetyl-CoA(4-) ⇌ 2 acetyl-CoA(4-) | intracellular | 2.3.1.16, 2.3.1.9 | Halhy_0418 or Halhy_1361 | -
MNXR358_i: Acetyl-CoA:carbon-dioxide ligase (ADP-forming) | H(+) + malonyl-CoA(5-) + ADP + phosphate ⇌ acetyl-CoA(4-) + ATP + bicarbonate | intracellular | 6.4.1.2 | Halhy_2515 or Halhy_2516 or Halhy_3770 or Halhy_5629 | -
MNXR4384_i: Propanoyl-CoA:carbon-dioxide ligase (ADP-forming) | H(+) + (S)-methylmalonyl-CoA(5-) + ADP + phosphate ⇌ ATP + bicarbonate + propionyl-CoA(4-) | intracellular | 6.4.1.3 | Halhy_0185 or Halhy_0198 | -
MNXR4502_i: acetyl-CoA:phosphate acetyltransferase | CoA + acetyl phosphate(2-) ⇌ acetyl-CoA(4-) + phosphate | intracellular | 2.3.1.8 | MetaCyc_GI21_451_MONOMER | -
MNXR4381_i: phosphate:oxaloacetate carboxy-lyase (adding phosphate;phosphoenolpyruvate-forming) | H(+) + oxaloacetate + phosphate ⇌ CO(2) + H2O + phosphoenolpyruvate | intracellular | 4.1.1.31 | Halhy_2322 | -
MNXR4389_i: ATP:pyruvate,phosphate phosphotransferase | pyruvate + ATP + phosphate ⇌ H(+) + diphosphate(3-) + AMP + phosphoenolpyruvate | intracellular | 2.7.9.1 | Halhy_5331 or MetaCyc_GI21_5380_MONOMER | -
MNXR4414_i: ATP:pyruvate,water phosphotransferase | H2O + pyruvate + ATP ⇌ 2 H(+) + AMP + phosphoenolpyruvate + phosphate | intracellular | 2.7.9.2 | Halhy_3007 or Halhy_5818 or MetaCyc_GI21_5380_MONOMER | -
MNXR443_i: citrate hydro-lyase (cis-aconitate-forming) | H2O + cis-aconitate(3-) ⇌ citrate | intracellular | 4.2.1.3, 4.2.1.4 | Halhy_2507 or MetaCyc_GI21_2527_MONOMER | -
MNXR3604_i: (R)-Methylmalonyl-CoA CoA-carbonylmutase | succinyl-CoA(5-) ⇌ (R)-methylmalonyl-CoA(5-) | intracellular | 5.4.99.2 | Halhy_1349 or Halhy_2347 or Halhy_3506 | -
MNXR3601_i: Methylmalonyl-CoA epimerase | (R)-methylmalonyl-CoA(5-) ⇌ (S)-methylmalonyl-CoA(5-) | intracellular | 5.1.99.1 | Halhy_4164 | -
MNXR4458_i: 3-Hydroxypropionyl-CoA hydro-lyase | H2O + acryloyl-CoA(4-) ⇌ 3-hydroxypropanoyl-CoA(4-) | intracellular | 4.2.1.116, 4.2.1.17 | Halhy_1360 | -

Genes: Halhy_0775, Halhy_6035, MetaCyc_GI21_6089_MONOMER, Halhy_3671, Halhy_3672, Halhy_3215, Halhy_3353, Halhy_3578, Halhy_4276, Halhy_5879, Halhy_4779, Halhy_5799, Halhy_1387, MetaCyc_GI21_1399_MONOMER, Halhy_2507, MetaCyc_GI21_2527_MONOMER, Halhy_0859, MetaCyc_GI21_870_MONOMER, Halhy_1567, MetaCyc_GI21_188_MONOMER, MetaCyc_GI21_1579_MONOMER, Halhy_1360, Halhy_5376, Halhy_0179, Halhy_3791, Halhy_5145, MetaCyc_GI21_469_MONOMER, MetaCyc_GI21_2444_MONOMER, MetaCyc_GI21_4161_MONOMER, Halhy_0418, Halhy_1361, Halhy_1349, Halhy_2347, Halhy_3506, Halhy_4164, Halhy_0185, Halhy_0198, Halhy_1791, Halhy_6126, Halhy_6516, Halhy_5331, MetaCyc_GI21_5380_MONOMER, Halhy_2515, Halhy_2516, Halhy_3770, Halhy_5629, Halhy_5182, Halhy_1675, Halhy_1676, Halhy_1677, Halhy_2644, MetaCyc_GI21_2666_MONOMER, Halhy_5771, MetaCyc_GI21_5820_MONOMER, Halhy_0235, Halhy_3500, Halhy_4283, MetaCyc_GI21_238_MONOMER, Halhy_0067, Halhy_4264, Halhy_5564, Halhy_6513, Halhy_1999, Halhy_2322, Halhy_3007, Halhy_5818, Halhy_5329, MetaCyc_GI21_5378_MONOMER, MetaCyc_GI21_451_MONOMER